AGORA2 Citrobacter freundii GTC 09629: CoA synthesis
Organism: Citrobacter freundii GTC 09629
13 reactions and 11 genes.

1. ATP:Pantothenate 4-Phosphotransferase, EC 2.7.1.33
   ATP + pantetheine ⇌ ADP + H+ + Pantetheine 4-phosphate  (cytosol)
   Genes: 1297584.3.3316_7.peg
   MetaNetX MNXR5843

2. Phosphopantetheine Adenylyltransferase (Ec 2.7.7.3)
   ATP + H+ + Pantetheine 4-phosphate → Dephospho-CoA + Diphosphate  (cytosol)
   Genes: 1297584.3.1531_15.peg
   MetaNetX MNXR4514

3. Dephospho Coenzyme A Kinase, EC 2.7.1.24
   ATP + Dephospho-CoA → ADP + CoA + H+  (cytosol)
   Genes: 1297584.3.168_12.peg
   Rhea 18248; KEGG R00130; MetaNetX MNXR97762

4. 2 dehydropantoate formaldehyde lyase 3 methyl 2 oxobutanoate forming
   2-Dehydropantoate ⇌ 3-methyl-2-oxobutanoate + formaldehyde  (cytosol)
   Genes: H922_RS05345
   MetaNetX MNXR7147

5. 3-methyl-2-oxobutanoate hydroxymethyltransferase, EC 2.1.2.11
   3-methyl-2-oxobutanoate + H2O + 5,10-Methylenetetrahydrofolate → 2-Dehydropantoate + 5,6,7,8-Tetrahydrofolate  (cytosol)
   Genes: 1297584.3.137.peg
   MetaNetX MNXR3626

6. 2-dehydropantoate 2-reductase, EC 1.1.1.169
   2-Dehydropantoate + H+ + NADPH → NADP+ + (R)-Pantoate  (cytosol)
   Genes: 1297584.3.883.peg

7. pantothenate synthase, EC 6.3.2.1
   beta-alanine + ATP + (R)-Pantoate → AMP + H+ + (R)-Pantothenate + Diphosphate  (cytosol)
   Genes: 1297584.3.138.peg
   MetaNetX MNXR4088

8. Pantothenate Kinase, EC 2.7.1.33
   ATP + (R)-Pantothenate → D-4-Phosphopantothenate + ADP + H+  (cytosol)
   Genes: 1297584.3.3316_7.peg
   Rhea 16376; KEGG R03018; MetaNetX MNXR103050

9. Phosphopantothenate-Cysteine Ligase, EC 6.3.2.-, 6.3.2.5
   D-4-Phosphopantothenate + ATP + L-cysteine → N-((R)-4-Phosphopantothenoyl)-L-cysteine + AMP + H+ + Diphosphate  (cytosol)
   Genes: H922_RS16170
   Rhea 25159; KEGG R04230; MetaNetX MNXR103120

10. Phosphopantothenoylcysteine Decarboxylase, EC 4.1.1.36
   N-((R)-4-Phosphopantothenoyl)-L-cysteine + H+ → CO2 + Pantetheine 4-phosphate  (cytosol)
   Genes: 1297584.3.1526.peg
   Rhea 16796; KEGG R03269; MetaNetX MNXR103098

11. (R)-4-Phosphopantothenate:L-Cysteine Ligase Ec:6.3.2.5
   D-4-Phosphopantothenate + CTP + L-cysteine → N-((R)-4-Phosphopantothenoyl)-L-cysteine + CMP + H+ + Diphosphate  (cytosol)
   Genes: 1297584.3.1526.peg
   MetaNetX MNXR4400

12. acyl-carrier protein synthase, EC 2.7.8.7
   apoprotein + CoA → acyl carrier protein + H+ + adenosine 3,5-bismonophosphate(4-)  (cytosol)
   Genes: H922_RS00970
   MetaNetX MNXR81542

13. [acyl-carrier-protein] phosphodiesterase, EC 3.1.4.14
   acyl carrier protein + H2O → apoprotein + H+ + Pantetheine 4-phosphate  (cytosol)
   Genes: H922_RS19465
   MetaNetX MNXR81549